One subsystem of Path2Models BMID000000140888, a genome-scale metabolic model of Cyanothece sp. (strain PCC 7425 / ATCC 29141): 2 reactions and 8 genes.
The model assigns no subsystems; reactions are grouped by the KEGG pathway of their KEGG reaction, so a group may be only a fragment of its pathway. Arrows are two-way because the pipeline did not curate directions.

reaction | equation | compartment | EC | gene rule | PMID
Urea amidohydrolase | 2 H(+) + urea + H2O ⇌ CO(2) + 2 NH4(+) | intracellular | 3.5.1.5 | Cyan7425_2269 or Cyan7425_2270 or Cyan7425_2271 or MetaCyc_GJDE_2092_MONOMER or MetaCyc_GJDE_2093_MONOMER or MetaCyc_GJDE_2094_MONOMER | -
urea-1-carboxylate amidohydrolase | 3 H(+) + urea-1-carboxylate + H2O ⇌ 2 CO(2) + 2 NH4(+) | intracellular | 3.5.1.54 | Cyan7425_3252 or MetaCyc_GJDE_3082_MONOMER | -

Genes: Cyan7425_2269, Cyan7425_2270, Cyan7425_2271, MetaCyc_GJDE_2092_MONOMER, MetaCyc_GJDE_2093_MONOMER, MetaCyc_GJDE_2094_MONOMER, Cyan7425_3252, MetaCyc_GJDE_3082_MONOMER

Subsystem: Atrazine degradation